Phenylalanine metabolism in Lactobacillus salivarius HO66, ATCC 11741
Subsystem of AGORA 1.03 Lactobacillus salivarius HO66, ATCC 11741, a genome-scale metabolic model of Lactobacillus salivarius HO66, ATCC 11741. It holds 4 reactions and 3 genes.

1. 3-dehydroquinate dehydratase, irreversible (DHQTi), EC 4.2.1.10
   3-Dehydroquinate -> 3-Dehydroshikimate + Water  (cytosol)
   Genes: 525364.3.peg.117

2. shikimate dehydrogenase (SHK3Dr), EC 1.1.1.25, 1.1.1.282
   3-Dehydroshikimate + proton + Nicotinamide adenine dinucleotide phosphate - reduced <-> Nicotinamide adenine dinucleotide phosphate + Shikimate  (cytosol)
   Genes: 525364.3.peg.116

3. L-arogenate:2-oxoglutarate aminotransferase (LARGNAT)
   L-Arogenate + Oxaloacetate <-> L-aspartate(1-) + Prephenate  (cytosol)
   Genes: 525364.3.peg.428

4. Phenylalanine Transaminase (PHETA1), EC 2.6.1.1, 2.6.1.5, 2.6.1.57
   2-Oxoglutarate + L-phenylalanine <-> L-glutamate(1-) + keto-phenylpyruvate  (cytosol)
   Genes: 525364.3.peg.428

Genes: 525364.3.peg.117, 525364.3.peg.428, 525364.3.peg.116